Path2Models BMID000000142680: Cysteine and methionine metabolism
Organism: Candidatus Kinetoplastibacterium blastocrithidii TCC012E
8 reactions and 6 genes.
The model assigns no subsystems; reactions are grouped by the KEGG pathway of their KEGG reaction, so a group may be only a fragment of its pathway. Arrows are two-way because the pipeline did not curate directions.

1. ATP:L-aspartate 4-phosphotransferase, EC 2.7.2.4
   ATP + L-aspartate(1-) ⇌ 4-phosphonato-L-aspartic acid(2-) + ADP  (intracellular)
   Genes: BCUE_0398

2. L-Aspartate-4-semialdehyde:NADP+ oxidoreductase (phosphorylating), EC 1.2.1.11
   H(+) + 4-phosphonato-L-aspartic acid(2-) + NADPH ⇌ L-aspartate 4-semialdehyde + NADP(+) + phosphate  (intracellular)
   Genes: BCUE_0454

3. L-Homoserine:NAD+ oxidoreductase, EC 1.1.1.3
   H(+) + NADH(2-) + L-aspartate 4-semialdehyde ⇌ L-homoserine zwitterion + NAD(+)  (intracellular)
   Genes: BCUE_0615

4. L-homoserine:NADP+ oxidoreductase, EC 1.1.1.3
   H(+) + L-aspartate 4-semialdehyde + NADPH ⇌ L-homoserine zwitterion + NADP(+)  (intracellular)
   Genes: BCUE_0615

5. 3-Mercaptolactate:NAD+ oxidoreductase, EC 1.1.1.27
   H(+) + NADH(2-) + 3-mercaptopyruvate ⇌ NAD(+) + 3-Mercaptolactate  (intracellular)
   Genes: BCUE_0093

6. R07396, EC 2.6.1.2, 2.6.1.42, 2.6.1.5, 2.6.1.57, 2.6.1.6, 2.6.1.73
   4-methylthio-2-oxobutanoate + L-glutamate ⇌ 2-oxoglutarate + L-methionine zwitterion  (intracellular)
   Genes: BCUE_0479

7. ATP:L-methionine S-adenosyltransferase, EC 2.5.1.6
   H2O + ATP + L-methionine zwitterion ⇌ diphosphate(3-) + S-adenosyl-L-methionine + phosphate  (intracellular)
   Genes: BCUE_0116

8. L-Methionine:oxygen oxidoreductase (deaminating), EC 1.4.3.2
   H2O + dioxygen + L-methionine zwitterion ⇌ NH4(+) + hydrogen peroxide + 4-methylthio-2-oxobutanoate  (intracellular)
   Genes: BCUE_0479